1,6-Anhydro-N-acetylmuramic Acid Recycling (SMP0478952, PW500804)

Organism: Methyloversatilis universalis FAM5
Category: Metabolite Pathway / Metabolic
Propagated by homology from SMP0002076

Summary
Most bacteria, including Escherichia coli, are composed of murein which protects and stabilizes the cell wall. Over half of the murein is broken down by Escherichia coli and recycled for the next generation. The main muropeptide is GlcNAc-anhydro-N-acetylmuramic acid (anhMurNAc)-l-Ala-γ-d-Glu-meso-Dap-d-Ala which enters the cytoplasm by AmpG protein. The peptide is then released from the muropeptide. 1,6-Anhydro-N-acetylmuramic acid (anhMurNAc) is recycled by its conversion to N-acetylglucosamine-phosphate (GlcNAc-P). The sugar is phosphorylated by anhydro-N-acetylmuramic acid kinase (AnmK) to produce MurNAc-P. Etherase cleaves MurNAc-P to produce N-acetyl-D-glucosamine 6-phosphate. The product can undergo further degradation or be recycled into peptidoglycan monomers. The pathway's final product is a peptidoglycan biosynthesis precursor, UDP-N-acetyl-α-D-muramate. The enzyme muropeptide ligase (mpl), attaches the recovered Ala-Glu-DAP tripeptide to the precursor UDP-N-acetyl-α-D-muramate to return to the peptide to the peptidoglycan biosynthetic pathway to synthesize the cell wall.